KBase model GCF_000215105.1: Folate biosynthesis
Organism: Isoptericola variabilis 225
13 reactions and 9 genes.
The model file names no subsystems; reactions are grouped by the subsystem or pathway that their identifiers have in BiGG, VMH, KEGG or MetaCyc, so a group may be only a fragment of its pathway.

- L-Glutamine + Chorismate ⇌ L-Glutamate + ADC in the cytosol. chorismate:L-glutamine aminotransferase (EC 2.6.1.85), encoded by ISOVA_RS00100 or ISOVA_RS00100 or ISOVA_RS08760.
- ATP + L-Glutamate + Dihydropteroate → ADP + Phosphate + H+ + Dihydrofolate in the cytosol. 7,8-dihydropteroate:L-glutamate ligase (ADP-forming) (EC 6.3.2.12, 6.3.2.17), encoded by ISOVA_RS05895.
- ATP + L-Glutamate + Tetrahydrofolate → ADP + Phosphate + H+ + THF-L-glutamate in the cytosol. Tetrahydrofolate:L-glutamate gamma-ligase (ADP-forming) (EC 6.3.2.17), encoded by ISOVA_RS05895.
- ADC → Pyruvate + H+ + ABEE in the cytosol. 4-amino-4-deoxychorismate pyruvate-lyase (EC 4.1.3.38), encoded by ISOVA_RS08740.
- ABEE + 2-Amino-4-hydroxy-6-hydroxymethyl-7-8-dihydropteridinediphosphate → PPi + H+ + Dihydropteroate in the cytosol. 2-amino-4-hydroxy-6-hydroxymethyl-7,8-dihydropteridine-diphosphate:4-aminobenzoate 2-amino-4-hydroxydihydropteridine-6-methenyltransferase (EC 2.5.1.15), encoded by ISOVA_RS13355.
- ABEE + 6-hydroxymethyl dihydropterin ⇌ H2O + Dihydropteroate in the cytosol. 2-amino-4-hydroxy-6-hydroxymethyl-7,8-dihydropteridine:4-aminobenzoate 2-amino-4-hydroxydihydropteridine-6-methenyltransferase (EC 2.5.1.15), encoded by ISOVA_RS13355.
- H2O + GTP → Formamidopyrimidine nucleoside triphosphate in the cytosol. GTP 8,9-hydrolase (EC 3.5.4.16), encoded by ISOVA_RS13360.
- H2O + Formamidopyrimidine nucleoside triphosphate ⇌ Formate + H+ + 2,5-Diaminopyrimidine nucleoside triphosphate in the cytosol. formamidopyrimidine nucleoside triphosphate amidohydrolase (EC 3.5.4.16), encoded by ISOVA_RS13360.
- 2,5-Diaminopyrimidine nucleoside triphosphate ⇌ 2,5-Diamino-6-(5'-triphosphoryl-3',4'-trihydroxy-2'-oxopentyl)- amino-4-oxopyrimidine in the cytosol. 2,5-Diaminopyrimidine nucleoside triphosphate mutase (EC 3.5.4.16), encoded by ISOVA_RS13360.
- 2,5-Diamino-6-(5'-triphosphoryl-3',4'-trihydroxy-2'-oxopentyl)- amino-4-oxopyrimidine → H2O + 7,8-Dihydroneopterin 3'-triphosphate in the cytosol. 2-Amino-4-hydroxy-6-(erythro-1,2,3-trihydroxypropyl) dihydropteridine triphosphate hydrolase (EC 3.5.4.16), encoded by ISOVA_RS13360.
- 3 H2O + 7,8-Dihydroneopterin 3'-triphosphate → 3 Phosphate + 3 H+ + Dihydroneopterin in the cytosol. 2-Amino-4-hydroxy-6-(erythro-1,2,3-trihydroxypropyl) dihydropteridine triphosphate phosphohydrolase (alkaline optimum) (EC 3.1.3.1), encoded by ISOVA_RS13890 and ISOVA_RS09570.
- Dihydroneopterin ⇌ Glycolaldehyde + 6-hydroxymethyl dihydropterin in the cytosol. 2-amino-4-hydroxy-6-(D-erythro-1,2,3-trihydroxypropyl)-7,8-dihydropteridine glycolaldehyde-lyase (EC 4.1.2.25), encoded by ISOVA_RS13350.
- ATP + 6-hydroxymethyl dihydropterin ⇌ AMP + H+ + 2-Amino-4-hydroxy-6-hydroxymethyl-7-8-dihydropteridinediphosphate in the cytosol. ATP:2-amino-4-hydroxy-6-hydroxymethyl-7,8-dihydropteridine 6'-pyrophosphotransferase (EC 2.7.6.3), encoded by ISOVA_RS13350.